Transport [c, vm] in Saccharomyces cerevisiae S288C
Subsystem of tarmodcandida (hongzhonglu/AlphaGEM), a genome-scale metabolic model of Saccharomyces cerevisiae S288C. It holds 14 reactions and 1 gene.

- H2O [cytosol] ⇌ H2O [vm]. H2O transport, cytoplasm-vacuolar membrane, no gene assigned. MetaNetX MNXR98641.
- phosphate [cytosol] ⇌ phosphate [vm]. phosphate transport, cytoplasm-vacuolar membrane, encoded by Q59VZ6. MetaNetX MNXR102871.
- H+ [cytosol] ⇌ H+ [vm]. H+ transport, cytoplasm-vacuolar membrane, no gene assigned. MetaNetX MNXR100765.
- ATP [cytosol] ⇌ ATP [vm]. ATP transport, cytoplasm-vacuolar membrane, no gene assigned. MetaNetX MNXR96140.
- ADP [cytosol] ⇌ ADP [vm]. ADP transport, cytoplasm-vacuolar membrane, no gene assigned. MetaNetX MNXR95484.
- CO2 [cytosol] ⇌ CO2 [vm]. carbon dioxide transport, cytoplasm-vacuolar membrane, no gene assigned. MetaNetX MNXR96810.
- 1-phosphatidyl-1D-myo-inositol 3,5-bisphosphate (1-16:0, 2-16:1) [vm] ⇌ 1-phosphatidyl-1D-myo-inositol 3,5-bisphosphate (1-16:0, 2-16:1) [cytosol]. 1-phosphatidyl-1D-myo-inositol 3,5-bisphosphate (1-16:0, 2-16:1) transport, vacuolar membrane-cytoplasm, no gene assigned.
- 1-phosphatidyl-1D-myo-inositol 3,5-bisphosphate (1-16:1, 2-16:1) [vm] ⇌ 1-phosphatidyl-1D-myo-inositol 3,5-bisphosphate (1-16:1, 2-16:1) [cytosol]. 1-phosphatidyl-1D-myo-inositol 3,5-bisphosphate (1-16:1, 2-16:1) transport, vacuolar membrane-cytoplasm, no gene assigned.
- 1-phosphatidyl-1D-myo-inositol 3,5-bisphosphate (1-18:0, 2-16:1) [vm] ⇌ 1-phosphatidyl-1D-myo-inositol 3,5-bisphosphate (1-18:0, 2-16:1) [cytosol]. 1-phosphatidyl-1D-myo-inositol 3,5-bisphosphate (1-18:0, 2-16:1) transport, vacuolar membrane-cytoplasm, no gene assigned.
- 1-phosphatidyl-1D-myo-inositol 3,5-bisphosphate (1-18:1, 2-16:1) [vm] ⇌ 1-phosphatidyl-1D-myo-inositol 3,5-bisphosphate (1-18:1, 2-16:1) [cytosol]. 1-phosphatidyl-1D-myo-inositol 3,5-bisphosphate (1-18:1, 2-16:1) transport, vacuolar membrane-cytoplasm, no gene assigned.
- 1-phosphatidyl-1D-myo-inositol 3,5-bisphosphate (1-16:0, 2-18:1) [vm] ⇌ 1-phosphatidyl-1D-myo-inositol 3,5-bisphosphate (1-16:0, 2-18:1) [cytosol]. 1-phosphatidyl-1D-myo-inositol 3,5-bisphosphate (1-16:0, 2-18:1) transport, vacuolar membrane-cytoplasm, no gene assigned.
- 1-phosphatidyl-1D-myo-inositol 3,5-bisphosphate (1-16:1, 2-18:1) [vm] ⇌ 1-phosphatidyl-1D-myo-inositol 3,5-bisphosphate (1-16:1, 2-18:1) [cytosol]. 1-phosphatidyl-1D-myo-inositol 3,5-bisphosphate (1-16:1, 2-18:1) transport, vacuolar membrane-cytoplasm, no gene assigned.
- 1-phosphatidyl-1D-myo-inositol 3,5-bisphosphate (1-18:0, 2-18:1) [vm] ⇌ 1-phosphatidyl-1D-myo-inositol 3,5-bisphosphate (1-18:0, 2-18:1) [cytosol]. 1-phosphatidyl-1D-myo-inositol 3,5-bisphosphate (1-18:0, 2-18:1) transport, vacuolar membrane-cytoplasm, no gene assigned.
- 1-phosphatidyl-1D-myo-inositol 3,5-bisphosphate (1-18:1, 2-18:1) [vm] ⇌ 1-phosphatidyl-1D-myo-inositol 3,5-bisphosphate (1-18:1, 2-18:1) [cytosol]. 1-phosphatidyl-1D-myo-inositol 3,5-bisphosphate (1-18:1, 2-18:1) transport, vacuolar membrane-cytoplasm, no gene assigned.